Reactions with no subsystem in Thermotoga profunda AZM34c06 (part 1 of 2)
Subsystem of KBase model GCF_000828675.1, a genome-scale metabolic model of Thermotoga profunda AZM34c06. It holds 182 reactions and 145 genes.

- 24 UDP-N-acetylglucosamine + Anteisoheptadecanoyllipoteichoic acid (n=24), linked, unsubstituted <-> 24 UDP + Anteisoheptadecanoyllipoteichoic acid (n=24), linked, N-acetyl-D-glucosamine in the cytosol. anteisoheptadecanoyl-lipoteichoic acid synthesis (n=24), linked, N-acetylglucosamine substituted (EC 2.7.8.-), encoded by TSP02S_RS07505 and TSP02S_RS06770.
- CoA + Myristoyl-ACP <-> Myristoyl-CoA + ACP in the cytosol. [Acyl-carrier-protein] acetyltransferase, encoded by TSP02S_RS09445.
- Glycerol-3-phosphate + Myristoyl-CoA -> CoA + 1-tetradecanoyl-sn-glycerol 3-phosphate in the cytosol. myristoyl-glycerol-3-phosphate O-acyltransferase (EC 2.3.1.15), encoded by TSP02S_RS04540 and TSP02S_RS10730 and TSP02S_RS02765 and TSP02S_RS06290.
- H+ + Myristoyl-CoA + 1-tetradecanoyl-sn-glycerol 3-phosphate -> CoA + 1,2-ditetradecanoyl-sn-glycerol 3-phosphate in the cytosol. myristoyl-1-acylglycerol-3-phosphate O-acyltransferase (EC 2.3.1.51), encoded by TSP02S_RS01550.
- CoA + H+ + Octodecanoyl-ACP <-> strcoa + ACP in the cytosol. stearyl-ACP:[acyl-carrier-protein] transferase (EC 2.3.1.3), encoded by TSP02S_RS09445.
- H+ + strcoa + 1-octadecanoyl-sn-glycerol 3-phosphate -> CoA + 1,2-dioctadecanoyl-sn-glycerol 3-phosphate in the cytosol. stearoyl-1-acylglycerol-3-phosphate O-acyltransferase (EC 2.3.1.51), encoded by TSP02S_RS01550.
- CoA + 2 H+ + 13-methyl-tetra-decanoyl-ACP <-> fa3coa + ACP in the cytosol. 13-methyl-tetra-decanoyl-ACP:[acyl-carrier-protein] transferase (EC 2.3.1.0), encoded by TSP02S_RS09445.
- Glycerol-3-phosphate + fa3coa -> CoA + 1-isopentadecanoyl-sn-glycerol 3-phosphate in the cytosol. isopentadecanoyl-glycerol-3-phosphate O-acyltransferase (EC 2.3.1.15), encoded by TSP02S_RS04540 and TSP02S_RS10730 and TSP02S_RS02765 and TSP02S_RS06290.
- fa3coa + 1-isopentadecanoyl-sn-glycerol 3-phosphate -> CoA + H+ + 1,2-diisopentadecanoyl-sn-glycerol 3-phosphate in the cytosol. isopentadecanoyl-1-acylglycerol-3-phosphate O-acyltransferase (EC 2.3.1.51), encoded by TSP02S_RS01550.
- ATP + 1,2-Diisopentadecanoyl-sn-glycerol <-> ADP + 1,2-diisopentadecanoyl-sn-glycerol 3-phosphate in the cytosol. isopentadecanoyl-Diacylglycerol kinase (EC 2.7.1.107), encoded by TSP02S_RS07385.
- CTP + 1,2-diisopentadecanoyl-sn-glycerol 3-phosphate <-> PPi + H+ + CDP-1,2-diisopentadecanoylglycerol in the cytosol. isopentadecanoyl-phosphatidate cytidylyltransferase (EC 2.7.7.41), encoded by TSP02S_RS04590.
- Glycerol-3-phosphate + CDP-1,2-diisopentadecanoylglycerol <-> CMP + Diisopentadecanoylphosphatidylglycerophosphate in the cytosol. isopentadecanoyl-CDPdiacylglycerol:sn-glycerol-3-phosphate 3-phosphatidyltransferase (EC 2.7.8.5), encoded by TSP02S_RS10615.
- 2-Methylbutyryl-CoA + ACP <-> CoA + H+ + 2-methylbutyryl-ACP in the cytosol. 2-methylbutanoyl-CoA:[acyl-carrier-protein] transferase (EC 2.3.1.0), encoded by TSP02S_RS09445.
- Malonyl-acyl-carrierprotein- + 2-methylbutyryl-ACP -> CO2 + ACP + 4-methyl-3-oxo-hexanoyl-ACP in the cytosol. 4-methyl-3-oxo-hexanoyl-ACP:malonyl-[acyl-carrier-protein] C-acyltransferase (decarboxylating) (EC 2.3.1.0), encoded by TSP02S_RS05340 and TSP02S_RS09460 and TSP02S_RS05405.
- Isobutyryl-CoA + ACP <-> CoA + H+ + isobutyryl-ACP in the cytosol. 2-methylpropionyl-CoA:[acyl-carrier-protein] transferase (EC 2.3.1.0), encoded by TSP02S_RS09445.
- Malonyl-acyl-carrierprotein- + isobutyryl-ACP -> CO2 + ACP + 4-methyl-3-oxo-pentanoyl-ACP in the cytosol. 2-methylpropionyl-ACP:malonyl-[acyl-carrier-protein] C-acyltransferase (decarboxylating) (EC 2.3.1.0), encoded by TSP02S_RS05340 and TSP02S_RS09460 and TSP02S_RS05405.
- CoA + 2 H+ + 14-methyl-hexa-decanoyl-ACP <-> fa12coa + ACP in the cytosol. 14-methyl-hexa-decanoyl-ACP:[acyl-carrier-protein] transferase (EC 2.3.1.0), encoded by TSP02S_RS09445.
- fa12coa + 1-anteisoheptadecanoyl-sn-glycerol 3-phosphate -> CoA + H+ + 1,2-dianteisoheptadecanoyl-sn-glycerol 3-phosphate in the cytosol. anteisoheptadecanoyl-1-acylglycerol-3-phosphate O-acyltransferase (EC 2.3.1.51), encoded by TSP02S_RS01550.
- ATP + 1,2-Dianteisoheptadecanoyl-sn-glycerol <-> ADP + 1,2-dianteisoheptadecanoyl-sn-glycerol 3-phosphate in the cytosol. anteisoheptadecanoyl-Diacylglycerol kinase (EC 2.7.1.107), encoded by TSP02S_RS07385.
- CTP + 1,2-dianteisoheptadecanoyl-sn-glycerol 3-phosphate <-> PPi + H+ + CDP-1,2-dianteisoheptadecanoylglycerol in the cytosol. anteisoheptadecanoyl-phosphatidate cytidylyltransferase (EC 2.7.7.41), encoded by TSP02S_RS04590.
- Glycerol-3-phosphate + CDP-1,2-dianteisoheptadecanoylglycerol <-> CMP + Dianteisoheptadecanoylphosphatidylglycerophosphate in the cytosol. anteisoheptadecanoyl-CDPdiacylglycerol:sn-glycerol-3-phosphate 3-phosphatidyltransferase (EC 2.7.8.5), encoded by TSP02S_RS10615.
- H2O + Dianteisoheptadecanoylphosphatidylglycerophosphate -> Phosphate + H+ + Dianteisoheptadecanoylphosphatidylglycerol in the cytosol. anteisoheptadecanoyl-Phosphatidylglycerophosphate phosphohydrolase (EC 3.1.3.27), no gene assigned.
- 2 Dianteisoheptadecanoylphosphatidylglycerol -> Glycerol + Anteisoheptadecanoylcardiolipin (B. subtilis) in the cytosol. anteisoheptadecanoyl-cardiolipin synthase, no gene assigned.
- 35.5403 H2O + 40.1102 ATP + 0.00309647 NAD + 0.00309647 NADP + 0.00309647 CoA + 0.00309647 FAD + 0.00309647 Pyridoxal phosphate + 0.00309647 S-Adenosyl-L-methionine + 0.219088 L-Glutamate + 0.00309647 Heme + 0.00309647 Mn2+ + 0.50987 Glycine + 0.00309647 Zn2+ + 0.427934 L-Alanine + 0.135407 GTP + 0.285438 L-Lysine + 0.200831 L-Aspartate + 0.00309647 GSH + 0.00309647 Sulfate + 0.246697 L-Arginine + 0.0841036 CTP + 0.219088 L-Glutamine + 0.179456 L-Serine + 0.00309647 TPP + 0.00309647 Cu2+ + 0.127801 L-Methionine + 0.0908319 UTP + 0.00309647 Ca2+ + 0.0472019 L-Tryptophan + 0.154519 L-Phenylalanine + 0.120677 L-Tyrosine + 0.0761465 L-Cysteine + 0.00309647 Tetrahydrofolate + 0.00309647 Cl- + 0.375389 L-Leucine + 0.0196116 dATP + 0.00309647 Putrescine + 0.0792636 L-Histidine + 0.184355 L-Proline + 0.200831 L-Asparagine + 0.00309647 Co2+ + 0.352233 L-Valine + 0.211073 L-Threonine + 0.00309647 Calomide + 0.00309647 10-Formyltetrahydrofolate + 0.00309647 K+ + 0.00309647 Riboflavin + 0.0124335 dGTP + 0.00309647 Mg + 0.00309647 Spermidine + 0.241799 L-Isoleucine + 0.00309647 5-Methyltetrahydrofolate + 0.0124335 dCTP + 0.0196116 TTP + 0.00309647 Siroheme + 0.0250106 Bactoprenyl diphosphate + 0.00309647 Fe2+ + 0.00309647 fe3 + 0.00309647 ACP + 0.00309647 2-Demethylmenaquinone 8 + 0.0250106 core oligosaccharide lipid A + 0.00309647 Menaquinone 8 + 0.010648 phosphatidylethanolamine dioctadecanoyl + 0.010648 Phosphatidylglycerol dioctadecanoyl + 0.00309647 Ubiquinone-8 + 0.0250106 Peptidoglycan polymer (n subunits) + 0.010648 Diisoheptadecanoylphosphatidylethanolamine + 0.010648 Dianteisoheptadecanoylphosphatidylethanolamine + 0.010648 Diisoheptadecanoylphosphatidylglycerol + 0.010648 Dianteisoheptadecanoylphosphatidylglycerol + 0.010648 Stearoylcardiolipin (B. subtilis) + 0.010648 Isoheptadecanoylcardiolipin (B. subtilis) + 0.010648 Anteisoheptadecanoylcardiolipin (B. subtilis) + Protein biosynthesis + DNA replication + RNA transcription -> 40 ADP + 39.9969 Phosphate + 0.484608 PPi + 40 H+ + 0.00309647 Dimethylbenzimidazole + 0.00309647 Cobinamide + Biomass + 0.00309647 apo-ACP + 0.0250106 Peptidoglycan polymer (n-1 subunits) in the cytosol. GramNegativeBiomass auto biomass, no gene assigned.
- Undecaprenyl-diphospho-N-acetylmuramoyl--N-acetylglucosamine-L-ala-D-glu-meso-2-6-diaminopimeloyl-D-ala-D-ala + Peptidoglycan polymer (n-1 subunits) <-> Bactoprenyl diphosphate + Peptidoglycan polymer (n subunits) in the cytosol. Peptidoglycan subunit synthesis, encoded by TSP02S_RS09360.
- L-Serine + CDP-1,2-dianteisoheptadecanoylglycerol -> CMP + 2 H+ + Dianteisoheptadecanoylphosphatidylserine in the cytosol. anteisoheptadecanoyl-CDPdiacylglycerol-serine O-phosphatidyltransferase (EC 2.7.8.8), no gene assigned.
- 2 H+ + Dianteisoheptadecanoylphosphatidylserine -> CO2 + Dianteisoheptadecanoylphosphatidylethanolamine in the cytosol. anteisoheptadecanoyl-phosphatidylserine decarboxylase (EC 4.1.1.65), no gene assigned.
- Glycerol-3-phosphate + fa12coa -> CoA + 1-anteisoheptadecanoyl-sn-glycerol 3-phosphate in the cytosol. anteisoheptadecanoyl-glycerol-3-phosphate O-acyltransferase (EC 2.3.1.15), encoded by TSP02S_RS04540 and TSP02S_RS10730 and TSP02S_RS02765 and TSP02S_RS06290.
- CoA + 2 H+ + 12-methyl-tetra-decanoyl-ACP <-> fa4coa + ACP in the cytosol. 12-methyl-tetra-decanoyl-ACP:[acyl-carrier-protein] transferase (EC 2.3.1.0), encoded by TSP02S_RS09445.
- Glycerol-3-phosphate + fa4coa -> CoA + 1-anteisopentadecanoyl-sn-glycerol 3-phosphate in the cytosol. anteisopentadecanoyl-glycerol-3-phosphate O-acyltransferase (EC 2.3.1.15), encoded by TSP02S_RS04540 and TSP02S_RS10730 and TSP02S_RS02765 and TSP02S_RS06290.
- fa4coa + 1-anteisopentadecanoyl-sn-glycerol 3-phosphate -> CoA + H+ + 1,2-dianteisopentadecanoyl-sn-glycerol 3-phosphate in the cytosol. anteisopentadecanoyl-1-acylglycerol-3-phosphate O-acyltransferase (EC 2.3.1.51), encoded by TSP02S_RS01550.
- CTP + 1,2-dianteisopentadecanoyl-sn-glycerol 3-phosphate <-> PPi + H+ + CDP-1,2-dianteisopentadecanoylglycerol in the cytosol. anteisopentadecanoyl-phosphatidate cytidylyltransferase (EC 2.7.7.41), encoded by TSP02S_RS04590.
- Glycerol-3-phosphate + CDP-1,2-dianteisopentadecanoylglycerol <-> CMP + Dianteisopentadecanoylphosphatidylglycerophosphate in the cytosol. anteisopentadecanoyl-CDPdiacylglycerol:sn-glycerol-3-phosphate 3-phosphatidyltransferase (EC 2.7.8.5), encoded by TSP02S_RS10615.
- ATP + 1,2-Dianteisopentadecanoyl-sn-glycerol <-> ADP + 1,2-dianteisopentadecanoyl-sn-glycerol 3-phosphate in the cytosol. anteisopentadecanoyl-Diacylglycerol kinase (EC 2.7.1.107), encoded by TSP02S_RS07385.
- CoA + 2 H+ + 12-methyl-tridecanoyl-ACP <-> fa1coa + ACP in the cytosol. 12-methyl-tridecanoyl-ACP:[acyl-carrier-protein] transferase (EC 2.3.1.0), encoded by TSP02S_RS09445.
- fa1coa + 1-isotetradecanoyl-sn-glycerol 3-phosphate -> CoA + H+ + 1,2-diisotetradecanoyl-sn-glycerol 3-phosphate in the cytosol. isotetradecanoyl-1-acylglycerol-3-phosphate O-acyltransferase (EC 2.3.1.51), encoded by TSP02S_RS01550.
- CTP + 1,2-diisotetradecanoyl-sn-glycerol 3-phosphate <-> PPi + H+ + CDP-1,2-diisotetradecanoylglycerol in the cytosol. isotetradecanoyl-phosphatidate cytidylyltransferase (EC 2.7.7.41), encoded by TSP02S_RS04590.
- Glycerol-3-phosphate + CDP-1,2-diisotetradecanoylglycerol <-> CMP + Diisotetradecanoylphosphatidylglycerophosphate in the cytosol. isotetradecanoyl-CDPdiacylglycerol:sn-glycerol-3-phosphate 3-phosphatidyltransferase (EC 2.7.8.5), encoded by TSP02S_RS10615.
- ATP + 1,2-Diisotetradecanoyl-sn-glycerol <-> ADP + 1,2-diisotetradecanoyl-sn-glycerol 3-phosphate in the cytosol. isotetradecanoyl-Diacylglycerol kinase (EC 2.7.1.107), encoded by TSP02S_RS07385.
- Glycerol-3-phosphate + fa1coa -> CoA + 1-isotetradecanoyl-sn-glycerol 3-phosphate in the cytosol. isotetradecanoyl-glycerol-3-phosphate O-acyltransferase (EC 2.3.1.15), encoded by TSP02S_RS06290 and TSP02S_RS10730 and TSP02S_RS02765 and TSP02S_RS04540.
- CoA + 2 H+ + 15-methyl-hexa-decanoyl-ACP <-> fa11coa + ACP in the cytosol. 15-methyl-hexa-decanoyl-ACP:[acyl-carrier-protein] transferase (EC 2.3.1.0), encoded by TSP02S_RS09445.
- Glycerol-3-phosphate + fa11coa -> CoA + 1-isoheptadecanoyl-sn-glycerol 3-phosphate in the cytosol. isoheptadecanoyl-glycerol-3-phosphate O-acyltransferase (EC 2.3.1.15), encoded by TSP02S_RS04540 and TSP02S_RS10730 and TSP02S_RS02765 and TSP02S_RS06290.
- fa11coa + 1-isoheptadecanoyl-sn-glycerol 3-phosphate -> CoA + H+ + 1,2-diisoheptadecanoyl-sn-glycerol 3-phosphate in the cytosol. isoheptadecanoyl-1-acylglycerol-3-phosphate O-acyltransferase (EC 2.3.1.51), encoded by TSP02S_RS01550.
- ATP + 1,2-Diisoheptadecanoyl-sn-glycerol <-> ADP + 1,2-diisoheptadecanoyl-sn-glycerol 3-phosphate in the cytosol. isoheptadecanoyl-Diacylglycerol kinase (EC 2.7.1.107), encoded by TSP02S_RS07385.
- CTP + 1,2-diisoheptadecanoyl-sn-glycerol 3-phosphate <-> PPi + H+ + CDP-1,2-diisoheptadecanoylglycerol in the cytosol. isoheptadecanoyl-phosphatidate cytidylyltransferase (EC 2.7.7.41), encoded by TSP02S_RS04590.
- Glycerol-3-phosphate + CDP-1,2-diisoheptadecanoylglycerol <-> CMP + Diisoheptadecanoylphosphatidylglycerophosphate in the cytosol. isoheptadecanoyl-CDPdiacylglycerol:sn-glycerol-3-phosphate 3-phosphatidyltransferase (EC 2.7.8.5), encoded by TSP02S_RS10615.
- H2O + Diisoheptadecanoylphosphatidylglycerophosphate -> Phosphate + H+ + Diisoheptadecanoylphosphatidylglycerol in the cytosol. isoheptadecanoyl-Phosphatidylglycerophosphate phosphohydrolase (EC 3.1.3.27), no gene assigned.
- 2 Diisoheptadecanoylphosphatidylglycerol -> Glycerol + Isoheptadecanoylcardiolipin (B. subtilis) in the cytosol. isoheptadecanoyl-cardiolipin synthase, no gene assigned.
- L-Serine + CDP-1,2-diisoheptadecanoylglycerol -> CMP + 2 H+ + Diisoheptadecanoylphosphatidylserine in the cytosol. isoheptadecanoyl-CDPdiacylglycerol-serine O-phosphatidyltransferase (EC 2.7.8.8), no gene assigned.
- 2 H+ + Diisoheptadecanoylphosphatidylserine -> CO2 + Diisoheptadecanoylphosphatidylethanolamine in the cytosol. isoheptadecanoyl-phosphatidylserine decarboxylase (EC 4.1.1.65), no gene assigned.
- CoA + 2 H+ + 14-methyl-pentadecanoyl-ACP <-> fa6coa + ACP in the cytosol. 14-methyl-pentadecanoyl-ACP:[acyl-carrier-protein] transferase (EC 2.3.1.0), encoded by TSP02S_RS09445.
- fa6coa + 1-isohexadecanoyl-sn-glycerol 3-phosphate -> CoA + H+ + 1,2-diisohexadecanoyl-sn-glycerol 3-phosphate in the cytosol. isohexadecanoyl-1-acylglycerol-3-phosphate O-acyltransferase (EC 2.3.1.51), encoded by TSP02S_RS01550.
- CTP + 1,2-diisohexadecanoyl-sn-glycerol 3-phosphate <-> PPi + H+ + CDP-1,2-diisohexadecanoylglycerol in the cytosol. isohexadecanoyl-phosphatidate cytidylyltransferase (EC 2.7.7.41), encoded by TSP02S_RS04590.
- Glycerol-3-phosphate + CDP-1,2-diisohexadecanoylglycerol <-> CMP + Diisohexadecanoylphosphatidylglycerophosphate in the cytosol. isohexadecanoyl-CDPdiacylglycerol:sn-glycerol-3-phosphate 3-phosphatidyltransferase (EC 2.7.8.5), encoded by TSP02S_RS10615.
- ATP + 1,2-Diisohexadecanoyl-sn-glycerol <-> ADP + 1,2-diisohexadecanoyl-sn-glycerol 3-phosphate in the cytosol. isohexadecanoyl-Diacylglycerol kinase (EC 2.7.1.107), encoded by TSP02S_RS07385.
- Glycerol-3-phosphate + fa6coa -> CoA + 1-isohexadecanoyl-sn-glycerol 3-phosphate in the cytosol. isohexadecanoyl-glycerol-3-phosphate O-acyltransferase (EC 2.3.1.15), encoded by TSP02S_RS06290 and TSP02S_RS10730 and TSP02S_RS02765 and TSP02S_RS04540.
- Isovaleryl-CoA + ACP <-> CoA + H+ + isovaleryl-ACP in the cytosol. 3-methylbutanoyl-CoA:[acyl-carrier-protein] transferase (EC 2.3.1.0), encoded by TSP02S_RS09445.
- Malonyl-acyl-carrierprotein- + isovaleryl-ACP -> CO2 + ACP + 5-methyl-3-oxo-hexanoyl-ACP in the cytosol. 3-methylbutanoyl-ACP:malonyl-[acyl-carrier-protein] C-acyltransferase (decarboxylating) (EC 2.3.1.0), encoded by TSP02S_RS05340 and TSP02S_RS09460 and TSP02S_RS05405.
- NADPH + H+ + 5-methyl-3-oxo-hexanoyl-ACP <-> NADP + 5-methyl-3-hydroxy-hexanoyl-ACP in the cytosol. 5-methyl-3-oxo-hexanoyl-ACP:NADP+ oxidoreductase (EC 1.1.1.0), encoded by TSP02S_RS05375.
- 5-methyl-3-hydroxy-hexanoyl-ACP -> H2O + 5-methyl-trans-hex-2-enoyl-ACP in the cytosol. 5-methyl-3-hydroxy-hexanoyl-ACP hydro-lyase (EC 4.2.1.0), no gene assigned.
- NADH + H+ + 5-methyl-trans-hex-2-enoyl-ACP -> NAD + 5-methyl-hexanoyl-ACP in the cytosol. 5-methyl-trans-hex-2-enoyl-ACP:NAD+ oxidoreductase (A-specific) (EC 1.3.1.0), no gene assigned.
- Malonyl-acyl-carrierprotein- + 5-methyl-hexanoyl-ACP -> CO2 + ACP + 7-methyl-3-oxo-octanoyl-ACP in the cytosol. 5-methyl-hexanoyl-ACP:malonyl-[acyl-carrier-protein] C-acyltransferase (decarboxylating) (EC 2.3.1.0), encoded by TSP02S_RS05340 and TSP02S_RS09460 and TSP02S_RS05405.
- NADPH + H+ + 7-methyl-3-oxo-octanoyl-ACP <-> NADP + 7-methyl-3-hydroxy-octanoyl-ACP in the cytosol. 7-methyl-3-oxo-octanoyl-ACP:NADP+ oxidoreductase (EC 1.1.1.0), encoded by TSP02S_RS05375.
- 7-methyl-3-hydroxy-octanoyl-ACP -> H2O + 7-methyl-trans-oct-2-enoyl-ACP in the cytosol. 7-methyl-3-hydroxy-octanoyl-ACP hydro-lyase (EC 4.2.1.0), no gene assigned.
- NADH + H+ + 7-methyl-trans-oct-2-enoyl-ACP -> NAD + 7-methyl-octanoyl-ACP in the cytosol. 7-methyl-trans-oct-2-enoyl-ACP:NAD+ oxidoreductase (A-specific) (EC 1.3.1.0), no gene assigned.
- Malonyl-acyl-carrierprotein- + 7-methyl-octanoyl-ACP -> CO2 + ACP + 9-methyl-3-oxo-decanoyl-ACP in the cytosol. 7-methyl-octanoyl-ACP:malonyl-[acyl-carrier-protein] C-acyltransferase (decarboxylating) (EC 2.3.1.0), encoded by TSP02S_RS05340 and TSP02S_RS09460 and TSP02S_RS05405.
- NADPH + H+ + 9-methyl-3-oxo-decanoyl-ACP <-> NADP + 9-methyl-3-hydroxy-decanoyl-ACP in the cytosol. 9-methyl-3-oxo-decanoyl-ACP:NADP+ oxidoreductase (EC 1.1.1.0), encoded by TSP02S_RS05375.
- 9-methyl-3-hydroxy-decanoyl-ACP -> H2O + 9-methyl-trans-dec-2-enoyl-ACP in the cytosol. 9-methyl-3-hydroxy-decanoyl-ACP hydro-lyase (EC 4.2.1.0), no gene assigned.
- NADH + H+ + 9-methyl-trans-dec-2-enoyl-ACP -> NAD + 9-methyl-decanoyl-ACP in the cytosol. 9-methyl-trans-dec-2-enoyl-ACP:NAD+ oxidoreductase (A-specific) (EC 1.3.1.0), no gene assigned.
- Malonyl-acyl-carrierprotein- + 9-methyl-decanoyl-ACP -> CO2 + ACP + 11-methyl-3-oxo-dodecanoyl-ACP in the cytosol. 9-methyl-decanoyl-ACP:malonyl-[acyl-carrier-protein] C-acyltransferase (decarboxylating) (EC 2.3.1.0), encoded by TSP02S_RS05340 and TSP02S_RS09460 and TSP02S_RS05405.
- NADPH + H+ + 11-methyl-3-oxo-dodecanoyl-ACP <-> NADP + 11-methyl-3-hydroxy-dodecanoyl-ACP in the cytosol. 11-methyl-3-oxo-dodecanoyl-ACP:NADP+ oxidoreductase (EC 1.1.1.0), encoded by TSP02S_RS05375.
- 11-methyl-3-hydroxy-dodecanoyl-ACP -> H2O + 11-methyl-trans-dodec-2-enoyl-ACP in the cytosol. 11-methyl-3-hydroxy-dodecanoyl-ACP hydro-lyase (EC 4.2.1.0), no gene assigned.
- NADH + H+ + 11-methyl-trans-dodec-2-enoyl-ACP -> NAD + 11-methyl-dodecanoyl-ACP in the cytosol. 11-methyl-trans-dodec-2-enoyl-ACP:NAD+ oxidoreductase (A-specific) (EC 1.3.1.0), no gene assigned.
- Malonyl-acyl-carrierprotein- + 11-methyl-dodecanoyl-ACP -> CO2 + ACP + 13-methyl-3-oxo-tetra-decanoyl-ACP in the cytosol. 11-methyl-dodecanoyl-ACP:malonyl-[acyl-carrier-protein] C-acyltransferase (decarboxylating) (EC 2.3.1.0), encoded by TSP02S_RS05340 and TSP02S_RS09460 and TSP02S_RS05405.
- NADPH + H+ + 13-methyl-3-oxo-tetra-decanoyl-ACP <-> NADP + 13-methyl-3-hydroxy-tetra-decanoyl-ACP in the cytosol. 13-methyl-3-oxo-tetra-decanoyl-ACP:NADP+ oxidoreductase (EC 1.1.1.0), encoded by TSP02S_RS05375.
- 13-methyl-3-hydroxy-tetra-decanoyl-ACP -> H2O + 13-methyl-trans-tetra-dec-2-enoyl-ACP in the cytosol. 13-methyl-3-hydroxy-tetra-decanoyl-ACP hydro-lyase (EC 4.2.1.0), no gene assigned.
- NADH + H+ + 13-methyl-trans-tetra-dec-2-enoyl-ACP -> NAD + 13-methyl-tetra-decanoyl-ACP in the cytosol. 13-methyl-trans-tetra-dec-2-enoyl-ACP:NAD+ oxidoreductase (A-specific) (EC 1.3.1.0), no gene assigned.
- Malonyl-acyl-carrierprotein- + 13-methyl-tetra-decanoyl-ACP -> CO2 + ACP + 15-methyl-3-oxo-hexa-decanoyl-ACP in the cytosol. 13-methyl-tetra-decanoyl-ACP:malonyl-[acyl-carrier-protein] C-acyltransferase (decarboxylating) (EC 2.3.1.0), encoded by TSP02S_RS05340 and TSP02S_RS09460 and TSP02S_RS05405.
- NADPH + H+ + 15-methyl-3-oxo-hexa-decanoyl-ACP <-> NADP + 15-methyl-3-hydroxy-hexa-decanoyl-ACP in the cytosol. 15-methyl-3-oxo-hexa-decanoyl-ACP:NADP+ oxidoreductase (EC 1.1.1.0), encoded by TSP02S_RS05375.
- 15-methyl-3-hydroxy-hexa-decanoyl-ACP -> H2O + 15-methyl-trans-hexa-dec-2-enoyl-ACP in the cytosol. 15-methyl-3-hydroxy-hexa-decanoyl-ACP hydro-lyase (EC 4.2.1.0), no gene assigned.
- NADH + H+ + 15-methyl-trans-hexa-dec-2-enoyl-ACP -> NAD + 15-methyl-hexa-decanoyl-ACP in the cytosol. 15-methyl-trans-hexa-dec-2-enoyl-ACP:NAD+ oxidoreductase (A-specific) (EC 1.3.1.0), no gene assigned.
- NADPH + H+ + 4-methyl-3-oxo-pentanoyl-ACP <-> NADP + 4-methyl-3-hydroxy-pentanoyl-ACP in the cytosol. 4-methyl-3-oxo-pentanoyl-ACP:NADP+ oxidoreductase (EC 1.1.1.0), encoded by TSP02S_RS05375.
- NADPH + H+ + 4-methyl-3-oxo-hexanoyl-ACP <-> NADP + 4-methyl-3-hydroxy-hexanoyl-ACP in the cytosol. 4-methyl-3-oxo-hexanoyl-ACP:NADP+ oxidoreductase (EC 1.1.1.0), encoded by TSP02S_RS05375.
- 4-methyl-3-hydroxy-hexanoyl-ACP -> H2O + 4-methyl-trans-hex-2-enoyl-ACP in the cytosol. 4-methyl-3-hydroxy-hexanoyl-ACP hydro-lyase (EC 4.2.1.0), no gene assigned.
- NADH + H+ + 4-methyl-trans-hex-2-enoyl-ACP -> NAD + 4-methyl-hexanoyl-ACP in the cytosol. 4-methyl-trans-hex-2-enoyl-ACP:NAD+ oxidoreductase (A-specific) (EC 1.3.1.0), no gene assigned.
- Malonyl-acyl-carrierprotein- + 4-methyl-hexanoyl-ACP -> CO2 + ACP + 6-methyl-3-oxo-octanoyl-ACP in the cytosol. 4-methyl-hexanoyl-ACP:malonyl-[acyl-carrier-protein] C-acyltransferase (decarboxylating) (EC 2.3.1.0), encoded by TSP02S_RS05340 and TSP02S_RS09460 and TSP02S_RS05405.
- NADPH + H+ + 6-methyl-3-oxo-octanoyl-ACP <-> NADP + 6-methyl-3-hydroxy-octanoyl-ACP in the cytosol. 6-methyl-3-oxo-octanoyl-ACP:NADP+ oxidoreductase (EC 1.1.1.0), encoded by TSP02S_RS05375.